CDP-diacylglycerol biosynthesis II in Streptococcus anginosus C238
Subsystem of Generated by homology with MetaCyc database (JunGeng/Microbiota-D3), a genome-scale metabolic model of Streptococcus anginosus C238. It holds 3 reactions and 3 genes.

1. glycerol-3-phosphate dehydrogenase (GLYC3PDEHYDROGBIOSYN-RXN), EC 1.1.1.94
   glycerone phosphate + NADH-P-OR-NOP + H+ -> sn-glycerol 3-phosphate + NAD(P)+  (system)
   Genes: WP_003036582.1

2. 1-acylglycerol-3-phosphate acyltransferase;lysophosphatidate acyltransferase;acyl-[acp]:1-acyl-sn-glycerol-3-phosphate 2-O-acyltransferase;1-acyl-sn-gylcerol-3-phosphate acyl transferase (1-ACYLGLYCEROL-3-P-ACYLTRANSFER-RXN), EC 2.3.1.51
   Acyl-[acyl-carrier protein] + ACYL-SN-GLYCEROL-3P -> Acyl carrier protein + 1-acyl-2-hexadecenoyl-sn-glycero-3-phosphate  (system)
   Genes: WP_020999763.1

3. phosphatidate cytidylyltransferase;CTP:phosphatidate cytidyltransferase;CDP-diacylglycerol synthase (CDPDIGLYSYN-RXN), EC 2.7.7.41
   CTP + 1-acyl-2-hexadecenoyl-sn-glycero-3-phosphate + H+ -> CDP-DAG + diphosphate  (system)
   Genes: WP_003035312.1

Genes: WP_003036582.1, WP_003035312.1, WP_020999763.1